Burkholderia.gladioli_10_model (LanCong07/maize), a genome-scale metabolic model of Burkholderia gladioli: subsystems with one or two reactions
The model file names no subsystems; reactions are grouped by the subsystem or pathway that their identifiers have in BiGG, VMH, KEGG or MetaCyc, so a group may be only a fragment of its pathway.

Benzoate degradation
- CoA + 3-Oxoadipyl-CoA → Acetyl-CoA + Succinyl-CoA in the cytosol. 3-oxoadipyl-CoA thiolase (EC 2.3.1.16, 2.3.1.174), no gene assigned.
- 4-Carboxymuconolactone + H+ → 5-Oxo-4,5-dihydrofuran-2-acetate + CO2 in the cytosol. 4 carboxymuconolactone decarboxylase (EC 4.1.1.44), no gene assigned.

Alternate Carbon, Ascorbate and Aldarate Metabolism
- 5-Dehydro-4-deoxy-D-glucarate + H+ → 2 5 Dioxopentanoate + CO2 + H2O in the cytosol. 5 dehydro 4 deoxyglucarate dehydratase   decarboxylating, no gene assigned.
- 2 5 Dioxopentanoate + H2O + NADP+ ⇌ 2-Oxoglutarate + 2 H+ + NADPH in the cytosol. Ketoglutarate semialdehyde dehydrogenase, encoded by bin1_SPAdes_re_assembly_contigs_fa_81.

Carbohydrate Metabolism
- (S)-2-Acetolactate + H+ → R Acetoin + CO2 in the cytosol. Acetolactate decarboxylase (EC 4.1.1.5), no gene assigned.

Glycolysis/Gluconeogensis/Butanoate metabolism
- H+ + Pyruvate + Thiamine diphosphate → 2-(alpha-Hydroxyethyl)thiamine diphosphate + CO2 in the cytosol. Acetolactate synthase (step 1), no gene assigned.

Amino acid metabolism: Valine, Leucine and Isoleucine biosynthesis
- 2-(alpha-Hydroxyethyl)thiamine diphosphate + Pyruvate → (S)-2-Acetolactate + Thiamine diphosphate in the cytosol. Acetolactate synthase (step 2), encoded by bin1_SPAdes_re_assembly_contigs_fa_70.

Riboflavin metabolism
- FMN C17H19N4O9P + H2O → Phosphate + Riboflavin C17H20N4O6 in the cytosol. Acid phosphatase (FMN) (EC 3.1.3.102, 3.1.3.2), no gene assigned.

Propanoate metabolism
- ATP + CoA + Propionate (n-C3:0) → AMP + Propanoyl-CoA + Diphosphate in the cytosol. Acetyl-CoA synthase (propionate) (EC 6.2.1.17), no gene assigned.

Alternate Carbon, Butanediol Metabolism
- R Acetoin + CoA + NAD+ → Acetaldehyde + Acetyl-CoA + H+ + NADH in the cytosol. Acetoin dehydrogenase, no gene assigned.

Coenzymes and prosthetic groups
- 5-amino-1-(5-phospho-D-ribosyl)imidazole + H2O → 4-Amino-5-hydroxymethyl-2-methylpyrimidine + Glycolaldehyde + 0.5 O2 + Phosphate in the cytosol. 4 amino 5 hydroxymethyl 2 methylpyrimidine synthetase, no gene assigned.

TCA cycle
- Dihydrolipoamide + NAD+ → H+ + Lipoamide + NADH in the cytosol. Pyruvate dehydrogenase (dihydrolipoamide dehydrogenase) reversible (EC 1.8.1.4), no gene assigned.
- 2-Oxoglutarate + H+ + Lipoamide ⇌ CO2 + S Succinyldihydrolipoamide in the cytosol. Oxoglutarate dehydrogenase (lipoamide) (EC 1.2.4.2), encoded by bin1_SPAdes_re_assembly_contigs_fa_37.

Redox Metabolism
- Formaldehyde + H2O + NAD+ → Formate + 2 H+ + NADH in the cytosol. Aldehyde dehydrogenase  formaldehyde  NAD (EC 1.2.1.46), encoded by bin1_SPAdes_re_assembly_contigs_fa_76.
- Ethanolamine + Reduced FMN + O2 → Acetaldehyde + FMN C17H19N4O9P + Nitrite + 6 H+ in the cytosol. Nitronate Monooxygenase, encoded by bin1_SPAdes_re_assembly_contigs_fa_90.

Tryptophan metabolism
- H2O + Indole 3 acetaldehyde + NAD+ → 2 H+ + Indole 3 acetate + NADH in the cytosol. Aldehyde dehydrogenase (indole-3-acetaldehyde, NAD) (EC 1.2.1.3), encoded by bin1_SPAdes_re_assembly_contigs_fa_33.
- 2 Oxoadipate + CoA + NAD+ → CO2 + Glutaryl-CoA mitochondria + NADH in the cytosol. ODH2E, encoded by bin1_SPAdes_re_assembly_contigs_fa_37.

Methylglyoxal Metabolism
- Dihydroxyacetone phosphate → Methylglyoxal + Phosphate in the cytosol. Methylglyoxal synthase (EC 4.2.3.3), spontaneous (no gene).
- H+ + Methylglyoxal + NADPH → Acetol cytosol + NADP+ in the cytosol. Aldose reductase (methylglyoxal) (EC 1.1.1.-), encoded by bin1_SPAdes_re_assembly_contigs_fa_99.

Other Amino Acid Metabolism
- Acetamide + H2O → Acetate + Ammonium in the cytosol. Amidase (EC 3.5.1.4), encoded by bin1_SPAdes_re_assembly_contigs_fa_23.
- L-Alanine + Reduced glutathione → Cys Gly + 5 L Glutamyl L alanine in the cytosol. G glutamyltransferase (EC 2.3.2.2), encoded by bin1_SPAdes_re_assembly_contigs_fa_23.

Cysteine Metabolism
- Cys Gly + H2O → L-Cysteine + Glycine in the cytosol. Alanyl aminopeptidase (cys-gly) (EC 3.4.11.1, 3.4.11.2, 3.4.11.23, 3.4.13.-, 3.4.13.18), encoded by bin1_SPAdes_re_assembly_contigs_fa_75.

Alanine, aspartate and glutamate metabolism
- L-Aspartate + H+ → L-Alanine + CO2 in the cytosol. Aspartate 4-decarboxylase (EC 4.1.1.12), encoded by bin1_SPAdes_re_assembly_contigs_fa_39.

Threonine and Lysine Metabolism
- L-Aspartate + ATP ⇌ 4-Phospho-L-aspartate + ADP in the cytosol. Aspartate kinase (EC 2.7.2.4), encoded by bin1_SPAdes_re_assembly_contigs_fa_23.
- Meso-2,6-Diaminoheptanedioate + H+ → CO2 + L-Lysine in the cytosol. Diaminopimelate decarboxylase (EC 4.1.1.20), encoded by bin1_SPAdes_re_assembly_contigs_fa_60.

Alanine and Aspartate Metabolism
- 2-Oxoglutarate + L-Aspartate ⇌ L-Glutamate + Oxaloacetate in the cytosol. Aspartate transaminase (EC 2.6.1.1), encoded by bin1_SPAdes_re_assembly_contigs_fa_39.
- D-Alanine + FAD + H2O → FADH2 + Ammonium + Pyruvate in the cytosol. D-Amino acid dehydrogenase (EC 1.4.99.1), encoded by bin1_SPAdes_re_assembly_contigs_fa_71.

Purine metabolism
- Allantoate + H2O ⇌ (-)-Ureidoglycolate + Urea in the cytosol. ATAH_1, no gene assigned.

ROS Detoxification
- 2 Hydrogen peroxide → 2 H2O + O2 in the cytosol. Catalase (EC 1.11.1.21, 1.11.1.6), encoded by bin1_SPAdes_re_assembly_contigs_fa_30 or bin1_SPAdes_re_assembly_contigs_fa_76.

Nucleotides
- CMP + CTP ⇌ 2 CDP in the cytosol. Adenylate kinase, no gene assigned.

Glycine, serine and threonine metabolism
- Hydrogen sulfide + L-Serine ⇌ L-Cysteine + H2O in the cytosol. L-cysteine (EC 4.2.1.22, 4.4.1.1), no gene assigned.

Pyrimidine Biosynthesis
- NADH + Orotate + H+ → (S)-Dihydroorotate + NAD+ in the cytosol. Dihydoorotic acid dehydrogenase (EC 1.3.1.14), no gene assigned.

Methane metabolism
- Formate + NAD+ → CO2 + NADH in the cytosol. Formate dehydrogenase (EC 1.2.1.2), encoded by bin1_SPAdes_re_assembly_contigs_fa_2 or bin1_SPAdes_re_assembly_contigs_fa_43.

Cofactor and Prosthetic Group Metabolism
- ATP + FMN C17H19N4O9P + H+ → FAD + Diphosphate in the cytosol. FMN adenylyltransferase, no gene assigned.
- ATP + L-Cysteine + 1-deoxy-D-xylulose 5-phosphate + L-Tyrosine → 4-Hydroxy-benzyl alcohol + 4-Methyl-5-(2-phosphoethyl)-thiazole + L-Alanine + AMP + CO2 + H2O + Diphosphate + H+ in the cytosol. Thiazole phosphate synthesis, no gene assigned.

Folate Metabolism
- ATP + Formate + 5,6,7,8-Tetrahydrofolate → 10-Formyltetrahydrofolate + ADP + Phosphate in the cytosol. Formate-tetrahydrofolate ligase (EC 6.3.4.3), no gene assigned.
- Glycolaldehyde + H2O + NAD+ → Glycolate + 2 H+ + NADH in the cytosol. Glycolaldehyde dehydrogenase (EC 1.2.1.21), encoded by bin1_SPAdes_re_assembly_contigs_fa_33.

Glycolysis
- D-Gluconate [periplasm] + Ubiquinone-8 [cytosol] ⇌ 2-Dehydro-D-gluconate [periplasm] + Ubiquinol-8 [cytosol]. Gluconate 2 dehydrogenase  periplasm, encoded by bin1_SPAdes_re_assembly_contigs_fa_24.
- CoA + FMN C17H19N4O9P + H+ + Pyruvate → Acetyl-CoA + CO2 + Reduced FMN in the cytosol. PDH2, no gene assigned.

Lysine degradation
- Glutaryl-CoA mitochondria ⇌ Crotonoyl-CoA + CO2 + H+ in the cytosol. GCDH, no gene assigned.
- 2 Oxoadipate + Lipoamide + H+ → S-Glutaryldihydrolipoamide + CO2 in the cytosol. OGDE1, encoded by bin1_SPAdes_re_assembly_contigs_fa_37.

Membrane Metabolism
- 5 L Glutamyl L alanine → 5-Oxoproline + L-Alanine in the cytosol. GGLUCT2, no gene assigned.
- ATP + (R)-3-Hydroxybutanoate + 2 L-Lysine + 2 NADP+ + 3.5 O2 + Octanoyl-CoA (n-C8:0CoA) + Salicylate + L-Serine → ADP + Carboxymycobactin T (R=8 carbon, final carbon is carboxyl group) + CO2 + CoA + 5 H2O + 2 H+ + 2 NADPH + Phosphate in the cytosol. MCBTS3, encoded by bin1_SPAdes_re_assembly_contigs_fa_118.

Glyoxylate Metabolism
- 2 Glyoxylate + H+ → 2-Hydroxy-3-oxopropanoate + CO2 in the cytosol. Glyoxalate carboligase (EC 4.1.1.47), encoded by bin1_SPAdes_re_assembly_contigs_fa_7.
- ATP + CoA + Oxalate ⇌ AMP + Oxalyl-CoA + Diphosphate in the cytosol. OXACOAL (EC 6.2.1.8), no gene assigned.

Glycerolipid metabolism
- D-Glyceraldehyde + H2O + NAD+ → (R)-Glycerate + 2 H+ + NADH in the cytosol. D-Glyceraldehyde dehydrogenase (EC 1.2.1.3), encoded by bin1_SPAdes_re_assembly_contigs_fa_33.

Glycine and Serine Metabolism
- ATP + (R)-Glycerate → D-Glycerate 2-phosphate + ADP + H+ in the cytosol. Glycerate kinase (EC 2.7.1.165, 2.7.1.31), no gene assigned.
- H2O + O2 + Sarcosine → Formaldehyde + Glycine + Hydrogen peroxide in the cytosol. Sarcosine oxidase (EC 1.5.3.1), encoded by bin1_SPAdes_re_assembly_contigs_fa_4.

Lipid Metabolism
- Glycerophosphoglycerol [extracellular space] + H2O [cytosol] → Glycerol 3-phosphate [cytosol] + Glycerol [cytosol] + H+ [cytosol]. Glycerophosphodiester phosphodiesterase (Glycerophosphoglycerol), no gene assigned.

Terpenoid backbone biosynthesis
- Hydroxymethylglutaryl CoA → Acetoacetate + Acetyl-CoA in the cytosol. Hydroxymethylglutaryl-CoA lyase (EC 4.1.3.4), no gene assigned.

Citrate cycle (TCA cycle)
- Isocitrate + NAD+ ⇌ 2-Oxoglutarate + CO2 + NADH in the cytosol. Isocitrate dehydrogenase (NAD) (EC 1.1.1.286, 1.1.1.41), no gene assigned.

L-alpha-aminoadipic acid (L-AAA) biosynthesis
- 2-Oxoglutarate + L-Lysine ⇌ L 2 Aminoadipate 6 semialdehyde + L-Glutamate in the cytosol. R00457, no gene assigned.

Anaplerotic Reactions
- L-Malate + NAD+ → CO2 + NADH + Pyruvate in the cytosol. Malic enzyme (NAD) (EC 1.1.1.38, 1.1.1.39), encoded by bin1_SPAdes_re_assembly_contigs_fa_68.
- L-Malate + NADP+ → CO2 + NADPH + Pyruvate in the cytosol. Malic enzyme (NADP) (EC 1.1.1.40), encoded by bin1_SPAdes_re_assembly_contigs_fa_68.

Nucleotides and nucleic acids
- GTP + NAD+ → GDP + H+ + NADP+ in the cytosol. NAD kinase  GTP (EC 2.7.1.23), no gene assigned.
- 2 H2O + O2 + Urate → Allantoin + CO2 + Hydrogen peroxide in the cytosol. Uricase (EC 1.7.3.3), no gene assigned.

Channel-type facilitator
- Nitrite [cytosol] ⇌ Nitrite [extracellular space]. Nitrite transport, extracellular, encoded by bin1_SPAdes_re_assembly_contigs_fa_67.

NO3 transport
- Nitrate [extracellular space] ⇌ Nitrate [cytosol]. Nitrate transport, extracellular, encoded by bin1_SPAdes_re_assembly_contigs_fa_67.

Central Metabolism
- Acetoacetate + Succinyl-CoA ⇌ Acetoacetyl-CoA + Succinate in the cytosol. 3-oxoacid CoA-transferase (Succinyl-CoA: acetoacetate) (EC 2.8.3.5), no gene assigned.

Stickland Reaction
- (S)-3-Methyl-2-oxopentanoate + CoA + 4 H+ + NAD+ → CO2 + 2-methylbutanoyl-CoA + NADH in the cytosol. OIVD2E, no gene assigned.

Glutathione metabolism
- 5-Oxoproline + ATP + 2 H2O → ADP + L-Glutamate + H+ + Phosphate in the cytosol. 5-Oxoproline amidohydrolase (ATP-hydrolysing) (ir) (EC 3.5.2.9), encoded by bin1_SPAdes_re_assembly_contigs_fa_17.

Gluconeogenesis
- H+ + Lipoamide + Pyruvate → S-Acetyldihydrolipoamide + CO2 in the cytosol. Pyruvate dehydrogenase (lipoamide) (EC 1.2.4.1), encoded by bin1_SPAdes_re_assembly_contigs_fa_51 or bin1_SPAdes_re_assembly_contigs_fa_70.

Inorganic polyphosphates metabolism
- 47 GDP + Polyphosphate 50 → 47 GTP + Inorganic triphosphate in the cytosol. Polyphosphate utilization  GDP dependent, no gene assigned.
- 47 ATP + Inorganic triphosphate ⇌ 47 ADP + Polyphosphate 50 in the cytosol. Polyphosphate kinase  PolyP synthesis, no gene assigned.

Purine metabolism (De novo)
- ATP + 2-(Formamido)-N1-(5-phospho-D-ribosyl)acetamidine → ADP + 5-amino-1-(5-phospho-D-ribosyl)imidazole + Phosphate + H+ in the cytosol. Phosphoribosylformylglycinamidine cyclo-ligase (EC 6.3.3.1), no gene assigned.

Histidine metabolism
- ATP + Alpha-D-Ribose 5-phosphate ⇌ AMP + H+ + 5-Phospho-alpha-D-ribose 1-diphosphate in the cytosol. Phosphoribosylpyrophosphate synthetase (EC 2.7.6.1), no gene assigned.

Oxidoreduction of electron transfer metabolites
- H+ + NADPH + Succinyl-CoA ⇌ CoA + NADP+ + Succinic semialdehyde in the cytosol. Succinyl-coA reductase (NADPH) (EC 1.2.1.76), encoded by bin1_SPAdes_re_assembly_contigs_fa_62.

MAL transport
- L-Malate [cytosol] + Succinate [extracellular space] ⇌ L-Malate [extracellular space] + Succinate [cytosol]. SUCMALt, no gene assigned.

Folate biosynthesis
- Folate + 2 H+ + 2 NADPH → 2 NADP+ + 5,6,7,8-Tetrahydrofolate in the cytosol. 5,6,7,8-Tetrahydrofolate:NADP+ oxidoreductase (EC 1.5.1.3), no gene assigned.

Pyrimidine metabolism
- DUMP + H+ + 5,10-Methylenetetrahydrofolate + NADPH → DTMP + NADP+ + 5,6,7,8-Tetrahydrofolate in the cytosol. Thymidylate synthase (FAD dependent) (EC 2.1.1.148), no gene assigned.

PEP-dependent transporter
- H2O [cytosol] + Phosphoenolpyruvate [cytosol] + UDP-N-acetyl-3-O-(1-carboxyvinyl)-D-glucosamine [extracellular space] → 3 H+ [cytosol] + Phosphate [cytosol] + Pyruvate [cytosol] + UDP-N-acetyl-3-O-(1-carboxyvinyl)-D-glucosamine [cytosol]. UACCpts, no gene assigned.

Aminosugar metabolism
- H2O + UDP-N-acetyl-D-glucosamine ⇌ N-Acetyl-D-mannosamine + H+ + UDP in the cytosol. UDP-N-acetyl-D-glucosamine 2-epimerase (Hydrolysis) (EC 3.2.1.183, 5.1.3.14, 5.1.3.7), no gene assigned.

Amino sugar and nucleotide sugar metabolism
- H+ + NADH + UDP-N-acetyl-3-O-(1-carboxyvinyl)-D-glucosamine → NAD+ + UDP-N-acetylmuramate in the cytosol. UAGHD, no gene assigned.

UREA CYCLE
- H2O + 2 H+ + Urea → CO2 + 2 Ammonium in the cytosol. Urease (EC 3.5.1.5), encoded by bin1_SPAdes_re_assembly_contigs_fa_25.

Biomass and maintenance functions
- ATP + H2O → ADP + H+ + Phosphate in the cytosol. ATP maintenance requirement (EC 3.6.1.15, 3.6.1.3, 3.6.1.5), no gene assigned.